EMBL GEMs Isoptericola variabilis 225: Glutamate metabolism
Organism: Isoptericola variabilis 225
5 reactions and 5 genes.
The model file names no subsystems; reactions are grouped by the subsystem or pathway that their identifiers have in BiGG, VMH, KEGG or MetaCyc, so a group may be only a fragment of its pathway.

reaction | equation | compartment | EC | gene rule | PMID
GLUN: Glutaminase | L-Glutamine + H2O → L-Glutamate + Ammonium | cytosol | 6.3.5.5 | WP_013837469.1 or WP_013838882.1 | -
GLUDxi: Glutamate dehydrogenase  NAD | L-Glutamate + H2O + NAD+ → 2-Oxoglutarate + H+ + NADH + Ammonium | cytosol | 1.4.1.4 | WP_013839551.1 | -
GLUDy: Glutamate dehydrogenase (NADP) | L-Glutamate + H2O + NADP+ ⇌ 2-Oxoglutarate + H+ + NADPH + Ammonium | cytosol | 1.4.1.4 | WP_013839551.1 | -
GLUSy: Glutamate synthase (NADPH) | 2-Oxoglutarate + L-Glutamine + H+ + NADPH → 2 L-Glutamate + NADP+ | cytosol | 1.4.1.13 | WP_013838617.1 and WP_013838618.1 | -
GLUNpp: Glutaminase | L-Glutamine + H2O → L-Glutamate + Ammonium | periplasm | 6.3.5.5 | WP_013837469.1 | -

Genes: WP_013839551.1, WP_013837469.1, WP_013838882.1, WP_013838617.1, WP_013838618.1